Cardiolipin Biosynthesis CL(10:0/12:0/i-12:0/22:0) (SMP0176765, PW178457)

Organism: Homo sapiens
Category: Metabolite Pathway / Metabolic

Description
Cardiolipin (CL) is an important component of the inner mitochondrial membrane where it constitutes about 20% of the total lipid composition. It is essential for the optimal function of numerous enzymes that are involved in mitochondrial energy metabolism (Wikipedia). Cardiolipin biosynthesis occurs mainly in the mitochondria, but there also exists an alternative synthesis route for CDP-diacylglycerol that takes place in the endoplasmic reticulum. This second route may supplement this pathway. All membrane-localized enzymes are coloured dark green in the image. First, dihydroxyacetone phosphate (or glycerone phosphate) from glycolysis is used by the cytosolic enzyme glycerol-3-phosphate dehydrogenase [NAD(+)] to synthesize sn-glycerol 3-phosphate. Second, the mitochondrial outer membrane enzyme glycerol-3-phosphate acyltransferase esterifies an acyl-group to the sn-1 position of sn-glycerol 3-phosphate to form 1-acyl-sn-glycerol 3-phosphate (lysophosphatidic acid or LPA). Third, the enzyme 1-acyl-sn-glycerol-3-phosphate acyltransferase converts LPA into phosphatidic acid (PA or 1,2-diacyl-sn-glycerol 3-phosphate) by esterifying an acyl-group to the sn-2 position of the glycerol backbone. PA is then transferred to the inner mitochondrial membrane to continue cardiolipin synthesis. Fourth, magnesium-dependent phosphatidate cytidylyltransferase catalyzes the conversion of PA into CDP-diacylglycerol. Fifth, CDP-diacylglycerol--glycerol-3-phosphate 3-phosphatidyltransferase synthesizes phosphatidylglycerophosphate (PGP). Sixth, phosphatidylglycerophosphatase and protein-tyrosine phosphatase dephosphorylates PGP to form phosphatidylglycerol (PG). Last, cardiolipin synthase catalyzes the synthesis of cardiolipin by transferring a phosphatidyl group from a second CDP-diacylglycerol to PG. It requires a divalent metal cation cofactor.

Proteins
Glycerol-3-phosphate dehydrogenase [NAD(+)], cytoplasmic (GPD1, P21695); 1-Acyl-sn-glycerol-3-phosphate acyltransferase epsilon (AGPAT5, Q9NUQ2); Phosphatidate cytidylyltransferase 2 (CDS2, O95674); CDP-diacylglycerol--glycerol-3-phosphate 3-phosphatidyltransferase, mitochondrial (PGS1, Q32NB8); Phosphatidylglycerophosphatase and protein-tyrosine phosphatase 1 (PTPMT1, Q8WUK0); Cardiolipin synthase (CRLS1, Q9UJA2); Glycerol-3-phosphate acyltransferase

Genes in the diagram
GPAM

Metabolites
CDP-DG(10:0/12:0); Coenzyme A; Cytidine monophosphate; Cytidine triphosphate; Decanoyl-CoA; Dihydroxyacetone phosphate; Glycerol 3-phosphate; Hydrogen Ion; Lauroyl-CoA; LysoPA(10:0/0:0); NAD; NADH; PA(10:0/12:0); PG(16:0/16:0); PGP(10:0/12:0); Phosphate; Pyrophosphate; Water

Reactions among these elements
1. Dihydroxyacetone phosphate + NADH => Glycerol 3-phosphate + NAD; catalysed by Glycerol-3-phosphate dehydrogenase [NAD(+)], cytoplasmic (GPD1)
2. Decanoyl-CoA + Glycerol 3-phosphate => Coenzyme A + LysoPA(10:0/0:0); catalysed by Glycerol-3-phosphate acyltransferase (GPAM), glycerol-3-phosphate acyltransferase
3. LysoPA(10:0/0:0) + Lauroyl-CoA => Coenzyme A + PA(10:0/12:0); catalysed by 1-Acyl-sn-glycerol-3-phosphate acyltransferase epsilon

References
PMID 16678169, PMID 21173190, PMID 22409430, PMID 18238778, PMID 16460752, PMID 24549054, PMID 7772607, PMID 14702039, PMID 17974005